Organism: Mus musculus
Category: Metabolic

## Description
A triglyceride (TG, triacylglycerol, TAG, or triacylglyceride) is an ester derived from glycerol and three fatty acids. Triglycerides are the main constituents of body fat in humans and other animals, as well as vegetable fat. They are also present in the blood to enable the bidirectional transference of adipose fat and blood glucose from the liver, and are a major component of human skin oils (Wikipedia). De novo biosynthesis of triglycerides is also known as the phosphatidic acid pathway, and it is mainly associated with the liver and adipose tissue. All membrane-localized enzymes are coloured dark green in the image. First, dihydroxyacetone phosphate (or glycerone phosphate) from glycolysis is used by the cytosolic enzyme glycerol-3-phosphate dehydrogenase [NAD(+)] to synthesize sn-glycerol 3-phosphate. Second, the mitochondrial outer membrane enzyme glycerol-3-phosphate acyltransferase esterifies an acyl-group to the sn-1 position of sn-glycerol 3-phosphate to form 1-acyl-sn-glycerol 3-phosphate (lysophosphatidic acid or LPA). The next three steps are localized to the endoplasmic reticulum membrane. The enzyme 1-acyl-sn-glycerol-3-phosphate acyltransferase converts LPA into phosphatidic acid (1,2-diacyl-sn-glycerol 3-phosphate) by esterifying an acyl-group to the sn-2 position of the glycerol backbone. Next, magnesium-dependent phosphatidate phosphatase catalyzes the conversion of phosphatidic acid into diacylglycerol. Last, the enzyme diacylglycerol O-acyltransferase synthesizes triacylglycerol from diacylglycerol and a fatty acyl-CoA.

## Steps
1. NADH + Dihydroxyacetone phosphate + Hydrogen Ion => NAD + Glycerol 3-phosphate; catalyst: Glycerol-3-phosphate dehydrogenase [NAD(+)], cytoplasmic (Gpd1)
2. Isoeicosanoyl-CoA + Glycerol 3-phosphate => Coenzyme A + LPA(i-20:0/0:0); catalyst: Glycerol-3-phosphate acyltransferase 1, mitochondrial (Gpam)
3. Transport: LPA(i-20:0/0:0) [Mitochondrial Outer Membrane] => LPA(i-20:0/0:0) [Endoplasmic Reticulum Membrane]
4. LPA(i-20:0/0:0) + Pentadecanoyl-CoA => Coenzyme A + PA(i-20:0/15:0); catalyst: 1-acyl-sn-glycerol-3-phosphate acyltransferase beta (Agpat2)
5. Water + PA(i-20:0/15:0) => DG(i-20:0/15:0/0:0) + Phosphate; catalyst: Phosphatidate phosphatase LPIN1 (Lpin1)
6. DG(i-20:0/15:0/0:0) + Isododecanoyl-CoA => Coenzyme A + TG(i-20:0/15:0/i-12:0); catalyst: Diacylglycerol O-acyltransferase 1 (Dgat1)

## Linked pathways
Glycolysis via Dihydroxyacetone phosphate

## Proteins
Diacylglycerol O-acyltransferase 1 (Dgat1, Q9Z2A7); Glycerol-3-phosphate acyltransferase 1, mitochondrial (Gpam, Q61586); Phosphatidate phosphatase LPIN1 (Lpin1, Q91ZP3); 1-acyl-sn-glycerol-3-phosphate acyltransferase beta (Agpat2, Q8K3K7); Glycerol-3-phosphate dehydrogenase [NAD(+)], cytoplasmic (Gpd1, P13707)

## Metabolites
Coenzyme A; DG(i-20:0/15:0/0:0); Dihydroxyacetone phosphate; Glycerol 3-phosphate; Hydrogen Ion; Isododecanoyl-CoA; Isoeicosanoyl-CoA; LPA(i-20:0/0:0); NAD; NADH; PA(i-20:0/15:0); Pentadecanoyl-CoA; Phosphate; TG(i-20:0/15:0/i-12:0); Water

Pathway: De Novo Triacylglycerol Biosynthesis TG(i-20:0/15:0/i-12:0) (SMP0103768, PW104808)